Benzoate degradation in Sphingomonas melonis FR1
Subsystem of Sphingomonas_melonis_Fr1_SEED_model (roschlec/phdproject), a genome-scale metabolic model of Sphingomonas melonis FR1. It holds 3 reactions and 5 genes.
The model file names no subsystems; reactions are grouped by the subsystem or pathway that their identifiers have in BiGG, VMH, KEGG or MetaCyc, so a group may be only a fragment of its pathway.

reaction | equation | compartment | EC | gene rule | PMID
(S)-3-Hydroxybutanoyl-CoA:NADP+ oxidoreductase | NADP + (S)-3-Hydroxybutyryl-CoA <=> NADPH + H+ + Acetoacetyl-CoA | cytosol_0 | 1.1.1.157 | fig|6666666.260993.peg.2143 or fig|6666666.260993.peg.2143 | -
rxn03871 | H2O + 2-Oxocyclohexane-1-carbonyl-CoA <=> 2 H+ + Pimeloyl-CoA | cytosol_0 | 3.1.2.- | fig|6666666.260993.peg.804 or fig|6666666.260993.peg.3302 | -
4-Carboxymethylbut-3-en-4-olide enol-lactonohydrolase | H2O + 3-oxoadipate-enol-lactone => H+ + 3-Oxoadipate | cytosol_0 | 3.1.1.24 | fig|6666666.260993.peg.588 or fig|6666666.260993.peg.1476 | -

Genes: fig|6666666.260993.peg.2143, fig|6666666.260993.peg.804, fig|6666666.260993.peg.3302, fig|6666666.260993.peg.588, fig|6666666.260993.peg.1476